One subsystem of C_beijerinckii_13821 (DriesClose/Validation-PaRMMoSaHN), a genome-scale metabolic model of an organism or community that the file does not name: 21 reactions and 14 genes.

- 2-Oxoglutarate + L-Leucine <-> L-Glutamate + 4MOP in the cytosol. L-Leucine:2-oxoglutarate aminotransferase (EC 2.6.1.42), encoded by EGBHEG_18735.
- 2-Oxoglutarate + L-Valine <-> L-Glutamate + 3-Methyl-2-oxobutanoate in the cytosol. L-Valine:2-oxoglutarate aminotransferase (EC 2.6.1.42), encoded by EGBHEG_18735.
- 2-Oxoglutarate + L-Isoleucine <-> L-Glutamate + 3MOP in the cytosol. L-Isoleucine:2-oxoglutarate aminotransferase (EC 2.6.1.42), encoded by EGBHEG_18735.
- 2-Oxoglutarate + L-3-Amino-isobutyrate <-> L-Glutamate + 3-Oxo-2-methylpropanoate in the cytosol. L-3-Amino-isobutanoate:2-oxoglutarate aminotransferase (EC 2.6.1.22), encoded by EGBHEG_00955 or EGBHEG_08760 or EGBHEG_09505.
- NAD + CoA + 3-Oxo-2-methylpropanoate -> CO2 + NADH + Propionyl-CoA in the cytosol. 2-Methyl-3-oxopropanoate:NAD+ oxidoreductase (CoA-propanoylating) (EC 1.2.1.27), encoded by EGBHEG_04120 or EGBHEG_26430 or EGBHEG_26450.
- NAD + 3-Hydroxyisobutyrate <-> H+ + NADH + 3-Oxo-2-methylpropanoate in the cytosol. 3-Hydroxy-2-methylpropanoate:NAD+ oxidoreductase (EC 1.1.1.31), encoded by EGBHEG_20250.
- H2O + NAD + CoA + 3-Oxo-2-methylpropanoate -> H+ + NADH + H2CO3 + Propionyl-CoA in the cytosol. 3-Oxopropanoate:NAD+ oxidoreductase (decarboxylating, CoA-acetylating) (EC 1.2.1.27), encoded by EGBHEG_04120 or EGBHEG_26430 or EGBHEG_26450.
- NAD + CoA + 3MOP -> CO2 + NADH + 2-Methylbutyryl-CoA in the cytosol. (S)-3-methyl-2-oxopentanoate:NAD+ 2-oxidoreductase (CoA-methylbutanoylating) (EC 1.2.1.25), no gene assigned.
- NAD + CoA + 3-Methyl-2-oxobutanoate -> CO2 + NADH + Isobutyryl-CoA in the cytosol. 3-methyl-2-oxobutanoate:NAD+ oxidoreductase (CoA-mehtylpropanoylating) (EC 1.2.1.25), no gene assigned.
- NAD + CoA + 4MOP -> CO2 + NADH + Isovaleryl-CoA in the cytosol. 4-methyl-2-oxopentanoate:NAD+ oxidoreductase (CoA-mehtylpropanoylating) (EC 1.2.1.25), no gene assigned.
- (S)-3-Hydroxybutyryl-CoA <-> H2O + Crotonyl-CoA in the cytosol. (S)-3-Hydroxybutanoyl-CoA hydro-lyase (EC 4.2.1.55), encoded by EGBHEG_23555.
- (R)-3-Hydroxybutanoyl-CoA <-> H2O + Crotonyl-CoA in the cytosol. (3R)-3-Hydroxybutanoyl-CoA hydro-lyase (EC 4.2.1.55), encoded by EGBHEG_23555.
- H2O + H+ + Crotonyl-CoA <-> 3-Hydroxybutanoyl-CoA in the cytosol. rxn03874 (EC 4.2.1.55), encoded by EGBHEG_23555.
- H2O + 3-Hydroxypropanoyl-CoA -> 2 H+ + CoA + Hydracrylic acid in the cytosol. rxn02260 (EC 3.1.2.4), encoded by EGBHEG_23555.
- H2O + 3-Hydroxypropanoyl-CoA -> 2 H+ + CoA + Hydracrylic acid in the cytosol. rxn02261 (EC 3.1.2.4), encoded by EGBHEG_23555.
- H+ + NADH + Tiglyl-CoA -> NAD + 2-Methylbutyryl-CoA in the cytosol. 2-methyl-branched-chain-acyl-CoA:NAD+ 2-oxidoreductase (EC 1.3.8.5, 1.3.1.52), encoded by EGBHEG_05725 or EGBHEG_11625 or EGBHEG_14245 or EGBHEG_23550.
- H2O + 3-Hydroxyisobutyryl-CoA -> 2 H+ + CoA + 3-Hydroxyisobutyrate in the cytosol. 3-Hydroxy-2-methylpropanoyl-CoA hydrolase (EC 3.1.2.4), encoded by EGBHEG_23555.
- H2O + (S)-3-Hydroxyisobutyryl-CoA -> H+ + CoA + 3-Hydroxyisobutyrate in the cytosol. (S)-3-Hydroxyisobutyryl-CoA hydrolase (EC 3.1.2.4), encoded by EGBHEG_23555.
- H2O + 3-Hydroxyisobutyryl-CoA -> 2 H+ + CoA + (2R)-3-hydroxy-2-methylpropanoate in the cytosol. 3-Hydroxy-2-methylpropanoyl-CoA hydrolase (EC 3.1.2.4), encoded by EGBHEG_23555.
- NAD + (2R)-3-hydroxy-2-methylpropanoate <-> H+ + NADH + (2S)-2-methyl-3-oxopropanoate in the cytosol. 3-Hydroxy-2-methylpropanoate:NAD+ oxidoreductase (EC 1.1.1.35), encoded by EGBHEG_20250 or EGBHEG_23535.
- NAD + CoA + (2S)-2-methyl-3-oxopropanoate -> CO2 + NADH + Propionyl-CoA in the cytosol. (S)-Methylmalonate semialdehyde:NAD+ oxidoreductase (CoA-propanoylating) (EC 1.2.1.27), encoded by EGBHEG_04120 or EGBHEG_26430 or EGBHEG_26450.

Genes: EGBHEG_04120, EGBHEG_26430, EGBHEG_26450, EGBHEG_18735, EGBHEG_20250, EGBHEG_23555, EGBHEG_05725, EGBHEG_11625, EGBHEG_14245, EGBHEG_23550, EGBHEG_00955, EGBHEG_08760, EGBHEG_09505, EGBHEG_23535

Subsystem: L-valine degradation I